Path2Models BMID000000141785: Vitamin B6 metabolism
Organism: Arthrobacter sp. (strain FB24)
19 reactions and 13 genes.
The model assigns no subsystems; reactions are grouped by the KEGG pathway of their KEGG reaction, so a group may be only a fragment of its pathway. Arrows are two-way because the pipeline did not curate directions.

- H2O + pyridoxamine 5'-phosphate(1-) + dioxygen <=> NH4(+) + pyridoxal 5'-phosphate + hydrogen peroxide in the intracellular. Pyridoxamine-5'-phosphate:oxygen oxidoreductase (deaminating) (EC 1.4.3.5), encoded by Arth_1504 or MetaCyc_GHIF_46_MONOMER or MetaCyc_GHIF_1536_MONOMER.
- H2O + dioxygen + pyridoxaminium(1+) <=> NH4(+) + hydrogen peroxide + pyridoxal in the intracellular. Pyridoxamine:oxygen oxidoreductase (deaminating) (EC 1.4.3.5), encoded by Arth_1504.
- H(+) + pyridoxal 5'-phosphate + ADP <=> ATP + pyridoxal in the intracellular. ATP:pyridoxal 5'-phosphotransferase (EC 2.7.1.35), encoded by Arth_0593.
- dioxygen + pyridoxine <=> hydrogen peroxide + pyridoxal in the intracellular. Pyridoxine:oxygen oxidoreductase (deaminating) (EC 1.1.3.12, 1.4.3.5), encoded by Arth_1504.
- H(+) + pyridoxal + NADPH <=> pyridoxine + NADP(+) in the intracellular. Pyridoxine:NADP+ 4-oxidoreductase (EC 1.1.1.65), encoded by Arth_1504.
- H(+) + pyridoxine 5'-phosphate(2-) + ADP <=> ATP + pyridoxine in the intracellular. ATP:pyridoxine 5'-phosphotransferase (EC 2.7.1.-, 2.7.1.35), encoded by Arth_0593.
- H2O + pyridoxine 5'-phosphate(2-) <=> pyridoxine + phosphate in the intracellular. pyridoxine-5'-phosphate phosphohydrolase (EC 3.1.3.74), encoded by Arth_0593.
- pyridoxal + phosphate <=> pyridoxal 5'-phosphate + H2O in the intracellular. pyridoxal-5'-phosphate phosphohydrolase (EC 3.1.3.74), encoded by Arth_0593.
- H(+) + pyridoxal 5'-phosphate + 3 H2O + L-glutamate + phosphate <=> D-ribulose 5-phosphate(2-) + L-glutamine zwitterion + D-glyceraldehyde 3-phosphate in the intracellular. Pyridoxal 5-phosphate synthase (EC 4.3.3.6), encoded by Arth_2305 or Arth_1760 or Arth_2314.
- dioxygen + pyridoxine 5'-phosphate(2-) <=> pyridoxal 5'-phosphate + hydrogen peroxide in the intracellular. Pyridoxine 5-phosphate:oxygen oxidoreductase (EC 1.4.3.5), encoded by Arth_1504 or MetaCyc_GHIF_1536_MONOMER.
- H(+) + pyridoxamine 5'-phosphate(1-) + ADP <=> ATP + pyridoxaminium(1+) in the intracellular. ATP:pyridoxal 5'-phosphotransferase (EC 2.7.1.35), encoded by Arth_0593.
- H2O + pyridoxamine 5'-phosphate(1-) <=> pyridoxaminium(1+) + phosphate in the intracellular. pyridoxamine-5'-phosphate phosphohydrolase (EC 3.1.3.74), encoded by Arth_0593.
- 2 H(+) + (2S)-2-amino-3-oxo-4-(phosphonatooxy)butanoate <=> 3-ammonio-2-oxopropyl phosphate(1-) + CO(2) in the intracellular. R07406 (EC 1.1.1.262), no gene assigned.
- H(+) + 2 H2O + pyridoxine 5'-phosphate(2-) + phosphate <=> 3-ammonio-2-oxopropyl phosphate(1-) + 1-deoxy-D-xylulose 5-phosphate(2-) in the intracellular. pyridoxine 5'-phosphate synthase (EC 2.6.99.2), no gene assigned.
- H2O + 4-(phosphonooxy)-L-threonine <=> 4-hydroxy-L-threonine + phosphate in the intracellular. O-Phospho-4-hydroxy-L-threonine phospho-lyase (adding water) (EC 4.2.3.1), encoded by Arth_2622.
- 2 H(+) + NADH(2-) + (2S)-2-amino-3-oxo-4-(phosphonatooxy)butanoate <=> 4-(phosphonooxy)-L-threonine + NAD(+) in the intracellular. NAD-dependent threonine 4-phosphate dehydrogenase (EC 1.1.1.262), encoded by Arth_1035 or MetaCyc_GHIF_1058_MONOMER.
- H(+) + NADH(2-) + (R)-3-hydroxy-2-oxo-4-(phosphonatoooxy)butanoate <=> 4-O-phosphonato-D-erythronate(3-) + NAD(+) in the intracellular. 4-phospho-D-erythronate:NAD+ 2-oxidoreductase (EC 1.1.1.290), no gene assigned.
- H2O + D-erythrose 4-phosphate(2-) + NAD(+) <=> 2 H(+) + NADH(2-) + 4-O-phosphonato-D-erythronate(3-) in the intracellular. D-erythrose 4-phosphate:NAD+ oxidoreductase (EC 1.2.1.72), encoded by MetaCyc_GHIF_2131_MONOMER.
- 2-oxoglutarate + 4-(phosphonooxy)-L-threonine <=> (R)-3-hydroxy-2-oxo-4-(phosphonatoooxy)butanoate + L-glutamate in the intracellular. O-Phospho-4-hydroxy-L-threonine:2-oxoglutarate aminotransferase (EC 2.6.1.52), encoded by Arth_0793 or MetaCyc_GHIF_815_MONOMER.

Genes: Arth_2305, Arth_1760, Arth_2314, Arth_1504, MetaCyc_GHIF_46_MONOMER, MetaCyc_GHIF_1536_MONOMER, Arth_0593, Arth_2622, Arth_1035, MetaCyc_GHIF_1058_MONOMER, Arth_0793, MetaCyc_GHIF_815_MONOMER, MetaCyc_GHIF_2131_MONOMER